One subsystem of Cacetobut_824 (ErlonMendes/Engenharia-Quimica-MATLAB), a genome-scale metabolic model of Clostridium acetobutylicum ATCC 824: 92 reactions and 95 genes.

reaction | equation | compartment | EC | gene rule | PMID
aspartate kinase, irreversible | ATP + L-Aspartate -> ADP + 4-Phospho-L-aspartate | cytoplasm | - | CAC0278 or CAC1810 | -
aspartate-semialdehyde dehydrogenase, irreversible | H+ + NADPH + 4-Phospho-L-aspartate -> Phosphate + NADP+ + L-Aspartate 4-semialdehyde | cytoplasm | - | CAC0022 or CAC0568 | -
homoserine dehydrogenase (NADPH) | NADP+ + L-Homoserine <-> H+ + NADPH + L-Aspartate 4-semialdehyde | cytoplasm | 1.1.1.3 | CAC0998 | -
dihydrodipicolinate synthase | Pyruvate + L-Aspartate 4-semialdehyde -> H+ + 2 H2O + 2,3-Dihydrodipicolinate | cytoplasm | - | CAC2378 or CAC3600 | -
dihydrodipicolinate reductase (NADPH) | H+ + NADPH + 2,3-Dihydrodipicolinate -> NADP+ + 2,3,4,5-Tetrahydrodipicolinate | cytoplasm | 1.3.1.26 | CAC2379 | -
dihydroxy-acid dehydratase (2,3-dihydroxy-3-methylbutanoate) | (R)-2,3-Dihydroxy-3-methylbutanoate -> H2O + 3-Methyl-2-oxobutanoate | cytoplasm | 4.2.1.9 | CAC3604 or CAC3170 | -
valine transaminase | 2-Oxoglutarate + L-Valine <-> 3-Methyl-2-oxobutanoate + L-Glutamate | cytoplasm | 2.6.1.42, 2.6.1.6 | CAC1479 or CAC2226 | -
aspartate transaminase | 2-Oxoglutarate + L-Aspartate <-> Oxaloacetate + L-Glutamate | cytoplasm | 2.6.1.1 | CAC1819 or CAC0221 or CAC1715 or CAC1001 or CAC2832 | -
L-Cysteate:2-oxoglutarate aminotransferase | 2-Oxoglutarate + L-Cysteate <-> L-Glutamate + 3-Sulfopyruvate | cytoplasm | 2.6.1.1 | CAC1819 or CAC0221 or CAC1715 or CAC1001 or CAC2832 | -
acetylornithine transaminase | 2-Oxoglutarate + N2-Acetyl-L-ornithine <-> L-Glutamate + N-Acetyl-L-glutamate 5-semialdehyde | cytoplasm | 2.6.1.11 | CAC2388 | -
N-acetyl-g-glutamyl-phosphate reductase | Phosphate + NADP+ + N-Acetyl-L-glutamate 5-semialdehyde <-> H+ + NADPH + N-Acetyl-L-glutamyl 5-phosphate | cytoplasm | 1.2.1.38 | CAC2390 | -
glutamine synthetase | ATP + Ammonium + L-Glutamate -> ADP + H+ + Phosphate + L-Glutamine | cytoplasm | 6.3.1.2 | CAC2658 | -
anthranilate synthase | chorismate + L-Glutamine -> H+ + Pyruvate + L-Glutamate + Anthranilate | cytoplasm | 4.1.3.27 | CAC3163 or CAC3162 | -
anthranilate phosphoribosyltransferase | Anthranilate + 5-Phospho-alpha-D-ribose 1-diphosphate -> Diphosphate + N-(5-Phospho-D-ribosyl)anthranilate | cytoplasm | 2.4.2.18 | CAC3161 | -
phosphoribosylanthranilate isomerase | N-(5-Phospho-D-ribosyl)anthranilate <-> 1-(2-Carboxyphenylamino)-1-deoxy-D-ribulose 5-phosphate | cytoplasm | 5.3.1.24 | CAC3159 | -
indole-3-glycerol-phosphate synthase | H+ + 1-(2-Carboxyphenylamino)-1-deoxy-D-ribulose 5-phosphate -> H2O + CO2 + C'-(3-Indolyl)-glycerol 3-phosphate | cytoplasm | 4.1.1.48 | CAC3160 | -
tryptophan synthase (indoleglycerol phosphate) | L-Serine + C'-(3-Indolyl)-glycerol 3-phosphate -> H2O + Glyceraldehyde 3-phosphate + L-Tryptophan | cytoplasm | 4.2.1.20 | CAC3158 and CAC3157 | -
tryptophan synthase (indoleglycerol phosphate) | C'-(3-Indolyl)-glycerol 3-phosphate -> Glyceraldehyde 3-phosphate + Indole | cytoplasm | 4.1.2.8, 4.2.1.20 | CAC3158 and CAC3157 | -
tryptophan synthase (indole) | L-Serine + Indole -> H2O + L-Tryptophan | cytoplasm | 4.2.1.122, 4.2.1.20 | CAC3158 and CAC3157 | -
glutamate 5-kinase | ATP + L-Glutamate -> ADP + L-Glutamate 5-phosphate | cytoplasm | 2.7.2.11 | CAC3253 | -
glutamate-5-semialdehyde dehydrogenase | H+ + NADPH + L-Glutamate 5-phosphate -> Phosphate + NADP+ + L-Glutamate 5-semialdehyde | cytoplasm | 1.2.1.41 | CAC3254 | -
glutamate dehydrogenase (NADP) | H2O + NADP+ + L-Glutamate <-> H+ + NADPH + 2-Oxoglutarate + Ammonium | cytoplasm | 1.4.1.13, 1.4.1.3, 1.4.1.4 | CAC0737 | -
L-erythro-4-Hydroxyglutamate:2-oxoglutarate aminotransferase | 2-Oxoglutarate + L-erythro-4-Hydroxyglutamate -> 4-Hydroxy-2-oxoglutarate + L-Glutamate | cytoplasm | 2.6.1.23 | CAC1819 or CAC0221 or CAC1715 or CAC1001 or CAC2832 | -
ornithine transacetylase | L-Glutamate + N2-Acetyl-L-ornithine <-> Ornithine + N-Acetyl-L-glutamate | cytoplasm | 2.3.1.35 | CAC2391 or CAC3020 | -
acetylglutamate kinase | ATP + N-Acetyl-L-glutamate -> ADP + N-Acetyl-L-glutamyl 5-phosphate | cytoplasm | 2.7.2.8 | CAC2389 | -
ornithine carbamoyltransferase | Ornithine + Carbamoyl phosphate <-> H+ + Phosphate + L-Citrulline | cytoplasm | 2.1.3.3 | CAC0316 | -
argininosuccinate synthase, reversible | ATP + L-Aspartate + L-Citrulline <-> H+ + Diphosphate + AMP + N(omega)-(L-Arginino)succinate | cytoplasm | - | CAC0973 | -
argininosuccinate lyase | N(omega)-(L-Arginino)succinate <-> Fumarate + L-Arginine | cytoplasm | 4.3.2.1 | CAC0974 | -
ornithine cyclodeaminase | Ornithine -> Ammonium + L-Proline | cytoplasm | 4.3.1.12 | - | -
proline oxidase (L-proline, NAD) | NAD+ + L-Proline -> 2 H+ + NADH + 1-Pyrroline-5-carboxylate | cytoplasm | 1.5.1.2, 1.5.99.8 | CAC3252 | -
pyrroline-5-carboxylate reductase | 2 H+ + NADPH + 1-Pyrroline-5-carboxylate -> NADP+ + L-Proline | cytoplasm | 1.5.1.2 | CAC3252 | -
pyrroline-5-carboxylate reductase | 2 H+ + NADH + 1-Pyrroline-5-carboxylate -> NAD+ + L-Proline | cytoplasm | 1.5.1.2, 1.5.99.8 | CAC3252 | -
N-acetylglutamate synthase | Acetyl-CoA + L-Glutamate -> H+ + CoA + N-Acetyl-L-glutamate | cytoplasm | 2.3.1.1 | CAC2391 or CAC3020 | -
leucine transaminase | L-Glutamate + 4-Methyl-2-oxopentanoate <-> 2-Oxoglutarate + L-Leucine | cytoplasm | 2.6.1.42, 2.6.1.6, 2.6.1.67 | CAC1479 or CAC2226 | -
glutamate synthase (NADPH) | H+ + NADPH + 2-Oxoglutarate + L-Glutamine -> NADP+ + 2 L-Glutamate | cytoplasm | 1.4.1.13 | CAC0764 and CAC1674 and CAC1673 | -
isoleucine transaminase | 2-Oxoglutarate + L-Isoleucine <-> L-Glutamate + (S)-3-Methyl-2-oxopentanoate | cytoplasm | 2.6.1.42 | CAC1479 or CAC2226 | -
histidinol-phosphate transaminase | L-Glutamate + 3-(Imidazol-4-yl)-2-oxopropyl phosphate -> 2-Oxoglutarate + L-Histidinol phosphate | cytoplasm | 2.6.1.9 | CAC3031 | -
phenylalanine transaminase | 2-Oxoglutarate + Phenyl acetate <-> L-Glutamate + Phenylpyruvate | cytoplasm | 2.6.1.1, 2.6.1.5, 2.6.1.57 | CAC0375 or CAC2380 | -
L-Cysteine:2-oxoglutarate aminotransferase | 2-Oxoglutarate + L-Cysteine <-> Mercaptopyruvate + L-Glutamate | cytoplasm | - | CAC1819 or CAC0221 or CAC1715 or CAC1001 or CAC2832 | -
tyrosine-a-ketoglutarate aminotransferase | 2-Oxoglutarate + L-Tyrosine <-> L-Glutamate + 3-(4-Hydroxyphenyl)pyruvate | cytoplasm | 2.6.1.1, 2.6.1.5, 2.6.1.57 | CAC1819 or CAC0221 or CAC1715 or CAC1001 or CAC2832 | -
succinyldiaminopimelate transaminase | 2-Oxoglutarate + N-Succinyl-LL-2,6-diaminoheptanedioate <-> L-Glutamate + N-Succinyl-2-L-amino-6-oxoheptanedioate | cytoplasm | 2.6.1.17 | CAC2380 | -
homocitrate synthase | H2O + Acetyl-CoA + 2-Oxoglutarate -> H+ + CoA + Homocitrate | cytoplasm | - | CAC0260 | -
histidinol-phosphatase | H2O + L-Histidinol phosphate -> Phosphate + L-Histidinol | cytoplasm | 3.1.3.15 | CAC3053 or CAC2727 | -
histidinol dehydrogenase | H2O + 2 NAD+ + L-Histidinol -> 3 H+ + 2 NADH + L-Histidine | cytoplasm | 1.1.1.23 | CAC0937 | -
acetolactate synthase (Also catalyzes ACHBS) | H+ + 2 Pyruvate -> CO2 + L-Alanine | cytoplasm | 2.2.1.6 | (CAC3176 and CAC3169) or CAC3652 | -
ketol-acid reductoisomerase (2,3-dihydroxy-3-methylbutanoate) | NADP+ + (R)-2,3-Dihydroxy-3-methylbutanoate <-> H+ + NADPH + L-Alanine | cytoplasm | 1.1.1.383, 1.1.1.86 | CAC0091 | -
2-aceto-2-hydroxybutanoate synthase | H+ + Pyruvate + 2-Oxobutanoate -> CO2 + (S)-2-Aceto-2-hydroxybutanoate | cytoplasm | 2.2.1.6 | (CAC3176 and CAC3169) or CAC3652 | -
ketol-acid reductoisomerase (2-Acetolactate) | H+ + NADPH + (S)-2-Aceto-2-hydroxybutanoate <-> NADP+ + (R)-2,3-Dihydroxy-3-methylpentanoate | cytoplasm | 1.1.1.86 | CAC0091 | -
Dihydroxy-acid dehydratase (2,3-dihydroxy-3-methylpentanoate) | (R)-2,3-Dihydroxy-3-methylpentanoate -> H2O + (S)-3-Methyl-2-oxopentanoate | cytoplasm | 4.2.1.9 | CAC3604 or CAC3170 | -
asparagine synthase (glutamine-hydrolysing) | ATP + H2O + L-Aspartate + L-Glutamine -> H+ + Diphosphate + L-Asparagine + AMP + L-Glutamate | cytoplasm | 6.3.5.4 | CAC2243 or CAC2249 | -
D-erythro-imidazole glycerol phosphate synthase | L-Glutamine + 5-[(5-phospho-1-deoxyribulos-1-ylamino)methylideneamino]-1-(5-phosphoribosyl)imidazole-4-carboxamide -> H+ + L-Glutamate + D-erythro-1-(Imidazol-4-yl)glycerol 3-phosphate + 5-Amino-1-(5-Phospho-D-ribosyl)imidazole-4-carboxamide | cytoplasm | 2.4.2.-, 4.1.3.-, 4.3.2. | CAC0939 and CAC0941 | -
imidazoleglycerol-phosphate dehydratase | D-erythro-1-(Imidazol-4-yl)glycerol 3-phosphate -> H2O + 3-(Imidazol-4-yl)-2-oxopropyl phosphate | cytoplasm | 4.2.1.19 | CAC0938 | -
homoserine kinase | ATP + L-Homoserine -> ADP + H+ + O-Phospho-L-homoserine | cytoplasm | 2.7.1.39 | CAC1235 | -
threonine synthase | H2O + O-Phospho-L-homoserine -> Phosphate + L-Threonine | cytoplasm | 4.2.3.1 | CAC0999 | -
homoserine O-succinyltransferase | L-Homoserine + Succinyl-CoA -> CoA + O-Succinyl-L-homoserine | cytoplasm | 2.3.1.46 | CAC1825 | -
Cystathionine gamma-synthase | O-Succinyl-L-homoserine + L-Cysteine -> H+ + L-Cystathionine + Succinate | cytoplasm | - | CAC0390 | -
cystathionine b-lyase | H2O + L-Cystathionine -> Pyruvate + Ammonium + L-Homocysteine | cytoplasm | 4.4.1.8 | CAC0930 or CAC0391 | -
methionine synthase | L-Homocysteine + 5-Methyltetrahydrofolate -> H+ + 5,6,7,8-Tetrahydrofolate + 5,10-Methenyltetrahydrofolate | cytoplasm | 2.1.1.13 | CAC0578 | -
formate-tetrahydrofolate ligase | ATP + 5,6,7,8-Tetrahydrofolate + Formate <-> ADP + Phosphate + 10-Formyltetrahydrofolate | cytoplasm | - | CAC3201 | -
glycine hydroxymethyltransferase, reversible | L-Serine + 5,6,7,8-Tetrahydrofolate <-> H2O + Glycine + 5,10-Methylenetetrahydrofolate | cytoplasm | 2.1.2.1 | CAC2264 | -
5,10-methylenetetrahydrofolate reductase (NADH) | 2 H+ + NADH + 5,10-Methylenetetrahydrofolate -> NAD+ + 5-Methyltetrahydrofolate | cytoplasm | 1.5.1.20 | CAC0291 | -
adenosylhomocysteinase | H2O + S-Adenosyl-L-homocysteine <-> L-Homocysteine + Adenosine | cytoplasm | - | - | -
Cystathionine gamma-synthase | H2O + O-Succinyl-L-homoserine -> H+ + Ammonium + 2-Oxobutanoate + Succinate | cytoplasm | - | CAC0390 | -
Cystathionine gamma-synthase | O-Succinyl-L-homoserine + Hydrogen sulfide -> H+ + L-Homocysteine + Succinate | cytoplasm | - | CAC0390 | -
3-isopropylmalate dehydrogenase | NAD+ + 3-Carboxy-2-hydroxy-4-methylpentanoate -> H+ + NADH + 3-Carboxy-4-methyl-2-oxopentanoate | cytoplasm | 1.1.1.85 | CAC3171 | -
spontaneous reaction | H+ + 3-Carboxy-4-methyl-2-oxopentanoate -> CO2 + 4-Methyl-2-oxopentanoate | cytoplasm | - | - | -
3-isopropylmalate dehydratase | 3-Carboxy-2-hydroxy-4-methylpentanoate <-> H2O + 2-Isopropylmaleate | cytoplasm | 4.2.1.33 | CAC3172 and CAC3173 | -
2-isopropylmalate hydratase | H2O + 2-Isopropylmaleate <-> 3-Carboxy-3-hydroxy-4-methylpentanoate | cytoplasm | 4.2.1.33 | CAC3172 and CAC3173 | -
serine O-acetyltransferase | Acetyl-CoA + L-Serine <-> CoA + O-Acetyl-L-serine | cytoplasm | 2.3.1.30 | CAC0687 | -
Cystathionine gamma-synthase | O-Acetyl-L-serine + Thiosulfate -> Acetate + S-Sulfo-L-cysteine | cytoplasm | - | CAC0390 | -
O-acetylserine sulfhydrylase | O-Acetyl-L-serine + Hydrogen sulfide -> Acetate + L-Cysteine | cytoplasm | 2.5.1.47, 2.5.1.65 | CAC0931 or CAC2235 or CAC0102 or CAC2783 | -
phosphoglycerate dehydrogenase | 3-Phospho-D-glycerate + NAD+ -> H+ + NADH + 3-Phosphohydroxypyruvate | cytoplasm | 1.1.1.95 | CAC0015 or CAC0089 or CAC0365 | -
ATP phosphoribosyltransferase | ATP + 5-Phospho-alpha-D-ribose 1-diphosphate -> Diphosphate + 1-(5-Phosphoribosyl)-ATP | cytoplasm | 2.4.2.17 | CAC0936 | -
phosphoribosyl-ATP pyrophosphatase | H2O + 1-(5-Phosphoribosyl)-ATP -> H+ + Diphosphate + 1-(5-Phosphoribosyl)-AMP | cytoplasm | 3.6.1.31 | CAC0943 | -
phosphoribosyl-AMP cyclohydrolase | H2O + 1-(5-Phosphoribosyl)-AMP -> 1-(5-Phosphoribosyl)-5-[(5-phosphoribosylamino)methylideneamino]imidazole-4-carboxamide | cytoplasm | 3.5.4.19 | CAC0942 | -
1-(5-phosphoribosyl)-5-[(5-phosphoribosylamino)methylideneamino)imidazole-4-carboxamide isomerase (irreversible) | 1-(5-Phosphoribosyl)-5-[(5-phosphoribosylamino)methylideneamino]imidazole-4-carboxamide -> 5-[(5-phospho-1-deoxyribulos-1-ylamino)methylideneamino]-1-(5-phosphoribosyl)imidazole-4-carboxamide | cytoplasm | - | CAC0940 | -
Cystathionine gamma-synthase | O-Acetyl-L-homoserine + L-Selenocysteine -> H+ + Acetate + Selenocystathionine | cytoplasm | - | CAC0390 | -
L-Arogenate hydro-lyase | L-Arogenate -> H2O + CO2 + Phenyl acetate | cytoplasm | - | CAC0217 | -
KDPH synthase | H2O + Phosphoenolpyruvate + D-Erythrose 4-phosphate -> Phosphate + 2-Dehydro-3-deoxy-D-arabino-heptonate 7-phosphate | cytoplasm | - | CAC0892 | -
3-dehydroquinate synthase | 2-Dehydro-3-deoxy-D-arabino-heptonate 7-phosphate -> Phosphate + 3-Dehydroquinate | cytoplasm | 4.2.3.4 | CAC0894 | -
3-dehydroquinate dehydratase | 3-Dehydroquinate <-> H2O + 3-Dehydroshikimate | cytoplasm | - | CAC0899 | -
shikimate dehydrogenase | H+ + NADPH + 3-Dehydroshikimate <-> NADP+ + Shikimate | cytoplasm | - | CAC0897 | -
shikimate kinase | ATP + Shikimate -> ADP + H+ + Shikimate 5-phosphate | cytoplasm | 2.7.1.71 | CAC0898 | -
3-phosphoshikimate 1-carboxyvinyltransferase | Phosphoenolpyruvate + Shikimate 5-phosphate <-> Phosphate + 5-O-(1-Carboxyvinyl)-3-phosphoshikimate | cytoplasm | 2.5.1.19 | CAC0895 | -
chorismate synthase | 5-O-(1-Carboxyvinyl)-3-phosphoshikimate -> Phosphate + chorismate | cytoplasm | 4.2.3.5 | CAC0896 | -
chorismate mutase | chorismate -> Prephenate | cytoplasm | 5.4.99.5 | CAC1234 | -
prephenate dehydrogenase | NAD+ + Prephenate -> NADH + CO2 + 3-(4-Hydroxyphenyl)pyruvate | cytoplasm | 1.3.1.12 | CAC0893 | -
prephenate dehydratase | H+ + Prephenate -> H2O + CO2 + Phenylpyruvate | cytoplasm | 4.2.1.51, 4.2.1.91 | CAC0217 | -
succinyl-diaminopimelate desuccinylase | H2O + N-Succinyl-LL-2,6-diaminoheptanedioate -> LL-2,6-Diaminoheptanedioate + Succinate | cytoplasm | 3.5.1.18 | CAC2723 | -
diaminopimelate epimerase | LL-2,6-Diaminoheptanedioate <-> meso-2,6-Diaminoheptanedioate | cytoplasm | 5.1.1.7 | CAC2624 | -
diaminopimelate decarboxylase | H+ + meso-2,6-Diaminoheptanedioate -> CO2 + L-Lysine | cytoplasm | 4.1.1.20 | CAC0608 | -
S-ribosylhomocysteine cleavage enzyme | S-Ribosyl-L-homocysteine -> L-Homocysteine + 4,5-dihydroxy-2,3-pentanedione | cytoplasm | 4.4.1.21 | CAC2942 | -

Subsystem: Amino acid biosynthesis